# Cardiolipin Biosynthesis CL(11:0/13:0/a-15:0/18:2(9Z,11Z)) (PW259901)

Organism: Mus musculus
Category: Metabolic
Propagated by homology from PW185401

## Description
Cardiolipin (CL) is an important component of the inner mitochondrial membrane where it constitutes about 20% of the total lipid composition. It is essential for the optimal function of numerous enzymes that are involved in mitochondrial energy metabolism (Wikipedia). Cardiolipin biosynthesis occurs mainly in the mitochondria, but there also exists an alternative synthesis route for CDP-diacylglycerol that takes place in the endoplasmic reticulum. This second route may supplement this pathway. All membrane-localized enzymes are coloured dark green in the image. First, dihydroxyacetone phosphate (or glycerone phosphate) from glycolysis is used by the cytosolic enzyme glycerol-3-phosphate dehydrogenase [NAD(+)] to synthesize sn-glycerol 3-phosphate. Second, the mitochondrial outer membrane enzyme glycerol-3-phosphate acyltransferase esterifies an acyl-group to the sn-1 position of sn-glycerol 3-phosphate to form 1-acyl-sn-glycerol 3-phosphate (lysophosphatidic acid or LPA). Third, the enzyme 1-acyl-sn-glycerol-3-phosphate acyltransferase converts LPA into phosphatidic acid (PA or 1,2-diacyl-sn-glycerol 3-phosphate) by esterifying an acyl-group to the sn-2 position of the glycerol backbone. PA is then transferred to the inner mitochondrial membrane to continue cardiolipin synthesis. Fourth, magnesium-dependent phosphatidate cytidylyltransferase catalyzes the conversion of PA into CDP-diacylglycerol. Fifth, CDP-diacylglycerol--glycerol-3-phosphate 3-phosphatidyltransferase synthesizes phosphatidylglycerophosphate (PGP). Sixth, phosphatidylglycerophosphatase and protein-tyrosine phosphatase dephosphorylates PGP to form phosphatidylglycerol (PG). Last, cardiolipin synthase catalyzes the synthesis of cardiolipin by transferring a phosphatidyl group from a second CDP-diacylglycerol to PG. It requires a divalent metal cation cofactor.

## Proteins
Glycerol-3-phosphate dehydrogenase [NAD(+)], cytoplasmic (Gpd1, P13707); Glycerol-3-phosphate dehydrogenase [NAD(+)], cytoplasmic (Gpd1, Q5DTS5); 1-Acyl-sn-glycerol-3-phosphate acyltransferase epsilon (Agpat5, Q9D1E8); 1-acyl-sn-glycerol-3-phosphate acyltransferase epsilon (Agpat5, Q8CGN6); Phosphatidate cytidylyltransferase 2 (Cds2, Q99L43); Phosphatidate cytidylyltransferase 2 (Cds2, Q6NSU1); CDP-diacylglycerol--glycerol-3-phosphate 3-phosphatidyltransferase, mitochondrial (Pgs1, Q8BHF7); CDP-diacylglycerol--glycerol-3-phosphate 3-phosphatidyltransferase, mitochondrial (Pgs1, Q8R4R7); Phosphatidylglycerophosphatase and protein-tyrosine phosphatase 1 (Ptpmt1, Q66GT5); Phosphatidylglycerophosphatase and protein-tyrosine phosphatase 1 (Ptpmt1, Q9D622); Glycerol-3-phosphate acyltransferase; Cardiolipin synthase

## Genes in the diagram
Gpam, Crls1

## Metabolites
CDP-DG(a-15:0/18:2(9Z,11Z)); Coenzyme A; Cytidine monophosphate; Cytidine triphosphate; Dihydroxyacetone phosphate; Glycerol 3-phosphate; Hydrogen Ion; NAD; NADH; PG(16:0/16:0); Phosphate; Pyrophosphate; Tridecanoyl-CoA; Undecanoyl-CoA; Water

## Reactions among these elements
1. Dihydroxyacetone phosphate + NADH => Glycerol 3-phosphate + NAD; catalysed by Glycerol-3-phosphate dehydrogenase [NAD(+)], cytoplasmic (Gpd1)